# Cardiolipin Biosynthesis CL(11:0/16:0/16:0/18:2(9Z,11Z)) (SMP0184639)

Organism: Homo sapiens
Category: Metabolite Pathway / Metabolic

## Summary
Cardiolipin (CL) is an important component of the inner mitochondrial membrane where it constitutes about 20% of the total lipid composition. It is essential for the optimal function of numerous enzymes that are involved in mitochondrial energy metabolism (Wikipedia). Cardiolipin biosynthesis occurs mainly in the mitochondria, but there also exists an alternative synthesis route for CDP-diacylglycerol that takes place in the endoplasmic reticulum. This second route may supplement this pathway. All membrane-localized enzymes are coloured dark green in the image. First, dihydroxyacetone phosphate (or glycerone phosphate) from glycolysis is used by the cytosolic enzyme glycerol-3-phosphate dehydrogenase [NAD(+)] to synthesize sn-glycerol 3-phosphate. Second, the mitochondrial outer membrane enzyme glycerol-3-phosphate acyltransferase esterifies an acyl-group to the sn-1 position of sn-glycerol 3-phosphate to form 1-acyl-sn-glycerol 3-phosphate (lysophosphatidic acid or LPA). Third, the enzyme 1-acyl-sn-glycerol-3-phosphate acyltransferase converts LPA into phosphatidic acid (PA or 1,2-diacyl-sn-glycerol 3-phosphate) by esterifying an acyl-group to the sn-2 position of the glycerol backbone. PA is then transferred to the inner mitochondrial membrane to continue cardiolipin synthesis. Fourth, magnesium-dependent phosphatidate cytidylyltransferase catalyzes the conversion of PA into CDP-diacylglycerol. Fifth, CDP-diacylglycerol--glycerol-3-phosphate 3-phosphatidyltransferase synthesizes phosphatidylglycerophosphate (PGP). Sixth, phosphatidylglycerophosphatase and protein-tyrosine phosphatase dephosphorylates PGP to form phosphatidylglycerol (PG). Last, cardiolipin synthase catalyzes the synthesis of cardiolipin by transferring a phosphatidyl group from a second CDP-diacylglycerol to PG. It requires a divalent metal cation cofactor.

## Reactions among these elements
1. Dihydroxyacetone phosphate + NADH => Glycerol 3-phosphate + NAD; enzyme: Glycerol-3-phosphate dehydrogenase [NAD(+)], cytoplasmic (GPD1)

## Proteins
Glycerol-3-phosphate dehydrogenase [NAD(+)], cytoplasmic (GPD1, P21695); 1-Acyl-sn-glycerol-3-phosphate acyltransferase epsilon (AGPAT5, Q9NUQ2); Phosphatidate cytidylyltransferase 2 (CDS2, O95674); CDP-diacylglycerol--glycerol-3-phosphate 3-phosphatidyltransferase, mitochondrial (PGS1, Q32NB8); Phosphatidylglycerophosphatase and protein-tyrosine phosphatase 1 (PTPMT1, Q8WUK0); Cardiolipin synthase (CRLS1, Q9UJA2); Glycerol-3-phosphate acyltransferase

## Genes in the diagram
GPAM

## Metabolites
Coenzyme A; Cytidine monophosphate; Cytidine triphosphate; Dihydroxyacetone phosphate; Glycerol 3-phosphate; Hydrogen Ion; NAD; NADH; PG(16:0/16:0); Phosphate; Pyrophosphate; Undecanoyl-CoA; Water

## References
PMID 16678169, PMID 21173190, PMID 22409430, PMID 18238778, PMID 16460752, PMID 24549054, PMID 7772607, PMID 14702039, PMID 17974005